ZS_bin_21_pep (JianfengLiu1/Biohydrogen_GEMs_iMeta): Histidine metabolism
Organism: an organism or community that the file does not name
9 reactions and 1 gene.
The model file names no subsystems; reactions are grouped by the subsystem or pathway that their identifiers have in BiGG, VMH, KEGG or MetaCyc, so a group may be only a fragment of its pathway.

- L-Aspartate + CO2 + Ammonium <=> N-Carbamoyl-L-aspartate + H2O + 2 H+ in the cytosol. ASLP, no gene assigned.
- ATP + Alpha-D-Ribose 5-phosphate <=> AMP + H+ + 5-Phospho-alpha-D-ribose 1-diphosphate in the cytosol. Phosphoribosylpyrophosphate synthetase (EC 2.7.6.1), no gene assigned.
- ATP + 5-Phospho-alpha-D-ribose 1-diphosphate => 1-(5-Phosphoribosyl)-ATP + Diphosphate in the cytosol. ATP phosphoribosyltransferase (EC 2.4.2.17), no gene assigned.
- 1-(5-Phosphoribosyl)-5-[(5-phosphoribosylamino)methylideneamino]imidazole-4-carboxamide <=> 5-[(5-phospho-1-deoxyribulos-1-ylamino)methylideneamino]-1-(5-phosphoribosyl)imidazole-4-carboxamide in the cytosol. 1-(5-phosphoribosyl)-5-[(5-phosphoribosylamino)methylideneamino)imidazole-4-carboxamide isomerase (EC 5.3.1.16), no gene assigned.
- 5-[(5-phospho-1-deoxyribulos-1-ylamino)methylideneamino]-1-(5-phosphoribosyl)imidazole-4-carboxamide + L-Glutamine => 5-Amino-1-(5-Phospho-D-ribosyl)imidazole-4-carboxamide + D-erythro-1-(Imidazol-4-yl)glycerol 3-phosphate + L-Glutamate + H+ in the cytosol. Imidazole-glycerol-3-phosphate synthase (EC 2.4.2.-, 4.1.3.-, 4.3.2.), no gene assigned.
- L-Glutamate + 3-(Imidazol-4-yl)-2-oxopropyl phosphate => 2-Oxoglutarate + L-Histidinol phosphate in the cytosol. Histidinol-phosphate transaminase (EC 2.6.1.9), encoded by ZS_bin_21_GM000712.
- H2O + H+ + L-Histidinol phosphate => L-Histidinol + Phosphate in the cytosol. Histidinol-phosphatase, cytosol (EC 3.1.3.15), no gene assigned.
- L-Histidinol + H2O + 2 Nicotinamide adenine dinucleotide => 3 H+ + L-Histidine + 2 Nicotinamide adenine dinucleotide - reduced in the cytosol. Histidinol dehydrogenase (EC 1.1.1.23), no gene assigned.
- N-Formyl-L-glutamate + H2O => Formate + L-Glutamate + H+ in the cytosol. N-Formyl-L-glutamate amidohydrolase (EC 3.5.1.68), no gene assigned.